tRNA metabolism in Saccharomyces cerevisiae S288C
Subsystem of The Consensus Genome-Scale Metabolic Model of Yeast (hongzhonglu/digital_cell_course), a genome-scale metabolic model of Saccharomyces cerevisiae S288C. It holds 24 reactions and 26 genes.

1. alanyl-tRNA synthetase (r_0157), EC 6.1.1.7
   ATP + L-alanine + tRNA(Ala) -> Ala-tRNA(Ala) + AMP + diphosphate  (cytoplasm)
   Genes: ALA1
   Evidence: PMID 7761427

2. arginyl-tRNA synthetase (r_0210), EC 6.1.1.19
   ATP + L-arginine + tRNA(Arg) -> AMP + Arg-tRNA(Arg) + diphosphate  (mitochondrion)
   Genes: MSR1

3. Asparaginyl-tRNA synthetase (r_0212), EC 6.1.1.22
   ATP + L-asparagine + tRNA(Asn) -> AMP + Asn-tRNA(Asn) + diphosphate  (cytoplasm)
   Genes: DED81
   Evidence: PMID 9605503

4. Aspartyl-tRNA synthetase (r_0220), EC 6.1.1.12
   ATP + L-aspartate + tRNA(Asp) -> AMP + Asp-tRNA(Asp) + diphosphate  (cytoplasm)
   Genes: DPS1
   Evidence: PMID 3902099

5. cysteinyl-tRNA synthetase (r_0313), EC 6.1.1.16
   ATP + L-cysteine + tRNA(Cys) -> AMP + Cys-tRNA(Cys) + diphosphate  (cytoplasm)
   Genes: CRS1
   Evidence: PMID 9523015

6. glutaminyl-tRNA synthetase (r_0478), EC 6.1.1.18
   ATP + L-glutamine + tRNA(Gln) -> AMP + diphosphate + Gln-tRNA(Gln)  (cytoplasm)
   Genes: GLN4
   Evidence: PMID 2991203

7. glutamyl-tRNA synthetase (r_0479), EC 6.1.1.17
   ATP + L-glutamate + tRNA(Glu) -> AMP + diphosphate + Glu-tRNA(Glu)  (cytoplasm)
   Genes: GUS1

8. glycyl-tRNA synthetase (r_0512), EC 6.1.1.14
   ATP + L-glycine + tRNA(Gly) -> AMP + diphosphate + Gly-tRNA(Gly)  (cytoplasm)
   Genes: GRS1 or GRS2
   Evidence: PMID 10874035

9. histidyl-tRNA synthetase (r_0539), EC 6.1.1.21
   ATP + L-histidine + tRNA(His) -> AMP + diphosphate + His-tRNA(His)  (cytoplasm)
   Genes: HTS1
   Evidence: PMID 1459448

10. isoleucyl-tRNA synthetase (r_0665), EC 6.1.1.5
   ATP + L-isoleucine + tRNA(Ile) -> AMP + diphosphate + Ile-tRNA(Ile)  (cytoplasm)
   Genes: ILS1
   Evidence: PMID 7619074

11. leucyl-tRNA synthetase (r_0701), EC 6.1.1.4
   ATP + L-leucine + tRNA(Leu) -> AMP + diphosphate + Leu-tRNA(Leu)  (cytoplasm)
   Genes: CDC60
   Evidence: PMID 9742237

12. leucyl-tRNA synthetase (r_0702), EC 6.1.1.4
   ATP + L-leucine + tRNA(Leu) -> AMP + diphosphate + Leu-tRNA(Leu)  (mitochondrion)
   Genes: NAM2
   Evidence: PMID 1990003

13. lysyl-tRNA synthetase (r_0711), EC 6.1.1.6
   ATP + L-lysine + tRNA(Lys) -> AMP + diphosphate + Lys-tRNA(Lys)  (cytoplasm)
   Genes: KRS1
   Evidence: PMID 2903861

14. methionyl-tRNA synthetase (r_0729), EC 6.1.1.10
   ATP + L-methionine + tRNA(Met) -> AMP + diphosphate + Met-tRNA(Met)  (cytoplasm)
   Genes: MES1
   Evidence: PMID 6304034

15. phenylalanyl-tRNA synthetase (r_0852), EC 6.1.1.20
   ATP + L-phenylalanine + tRNA(Phe) -> AMP + diphosphate + Phe-tRNA(Phe)  (cytoplasm)
   Genes: FRS2 and FRS1
   Evidence: PMID 3049607

16. prolyl-tRNA synthetase (r_0941), EC 6.1.1.15
   ATP + L-proline + tRNA(Pro) -> AMP + diphosphate + Pro-tRNA(Pro)  (cytoplasm)
   Genes: YHR020W
   Note: model.S(601,719) curated (PR #222)

17. seryl-tRNA synthetase (r_0995), EC 6.1.1.11
   ATP + L-serine + tRNA(Ser) -> AMP + diphosphate + Ser-tRNA(Ser)  (cytoplasm)
   Genes: SES1 or DIA4
   Evidence: PMID 3031581

18. threonyl-tRNA synthetase (r_1042), EC 6.1.1.3
   ATP + L-threonine + tRNA(Thr) -> AMP + diphosphate + Thr-tRNA(Thr)  (cytoplasm)
   Genes: THS1
   Evidence: PMID 2995918

19. tryptophanyl-tRNA synthetase (r_1057), EC 6.1.1.2
   ATP + L-tryptophan + tRNA(Trp) -> AMP + diphosphate + Trp-tRNA(Trp)  (cytoplasm)
   Genes: WRS1
   Evidence: PMID 9046085

20. tyrosyl-tRNA synthetase (r_1066), EC 6.1.1.1
   ATP + L-tyrosine + tRNA(Tyr) -> AMP + diphosphate + Tyr-tRNA(Tyr)  (cytoplasm)
   Genes: TYS1
   Evidence: PMID 8509419

21. valyl-tRNA synthetase (r_1089), EC 6.1.1.9
   ATP + L-valine + tRNA(Val) -> AMP + diphosphate + Val-tRNA(Val)  (cytoplasm)
   Genes: VAS1
   Evidence: PMID 3294828

22. valyl-tRNA synthetase (r_1090), EC 6.1.1.9
   ATP + L-valine + tRNA(Val) -> AMP + diphosphate + Val-tRNA(Val)  (mitochondrion)
   Genes: VAS1
   Evidence: PMID 3294828

23. arginyl-tRNA synthetase (r_0209), EC 6.1.1.19
   ATP + L-arginine + tRNA(Arg) -> AMP + Arg-tRNA(Arg) + diphosphate  (cytoplasm)
   Genes: YDR341C

24. L-arginyl-tRNA(Arg):protein arginyltransferase (r_4239), EC 2.3.2.8
   Arg-tRNA(Arg) + generic protein <-> H+ + tRNA(Arg) + L-Arginyl-protein  (cytoplasm)
   Genes: ATE1
   Note: added after new annotation (PR #142)

Genes: ALA1, YDR341C, MSR1, DED81, DPS1, CRS1, GLN4, GUS1, GRS1, GRS2, HTS1, ILS1, CDC60, NAM2, KRS1, MES1, FRS2, FRS1, YHR020W, SES1, DIA4, THS1, WRS1, TYS1, VAS1, ATE1